EMBL GEMs Clostridium butyricum KNU L09: Folate Metabolism
Organism: Clostridium butyricum KNU L09
10 reactions and 8 genes.
The model file names no subsystems; reactions are grouped by the subsystem or pathway that their identifiers have in BiGG, VMH, KEGG or MetaCyc, so a group may be only a fragment of its pathway.

1. Alkaline phosphatase  Dihydroneopterin, EC 3.1.3.1
   2-Amino-4-hydroxy-6-(erythro-1,2,3-trihydroxypropyl)dihydropteridine triphosphate + 3 H2O -> Dihydroneopterin + 2 H+ + 3 Phosphate  (cytosol)
   Genes: WP_058146490.1

2. Folate reductase, EC 1.5.1.3
   NADPH + Folate -> 7,8-Dihydrofolate + NADP+  (cytosol)
   Genes: FF104_RS00815

3. Formate-tetrahydrofolate ligase, EC 6.3.4.3
   ATP + Formate + 5,6,7,8-Tetrahydrofolate -> 10-Formyltetrahydrofolate + ADP + Phosphate  (cytosol)
   Genes: WP_035767871.1 or WP_058141664.1

4. Methenyltetrahydrofolate cyclohydrolase, EC 3.5.4.9
   H2O + 5,10-Methenyltetrahydrofolate <-> 10-Formyltetrahydrofolate + H+  (cytosol)
   Genes: FF104_RS04755 or WP_035767871.1 or WP_058141664.1

5. Glycolaldehyde dehydrogenase, EC 1.2.1.21
   Glycolaldehyde + H2O + NAD+ -> Glycolate + 2 H+ + NADH  (cytosol)
   Genes: WP_058146569.1

6. 2-amino-4-hydroxy-6-hydroxymethyldihydropteridine diphosphokinase
   ATP + 2 Amino 4 hydroxy 6 hydroxymethyl 7 8 dihydropteridine -> AMP + H+ + 2 Amino 4 hydroxy 6 hydroxymethyl 7 8 dihydropteridine diphosphate  (cytosol)
   Genes: WP_002582440.1

7. Dihydropteroate synthase, EC 2.5.1.15
   4-Aminobenzoate + 2 Amino 4 hydroxy 6 hydroxymethyl 7 8 dihydropteridine diphosphate -> Dihydropteroate + Diphosphate  (cytosol)

8. Methylenetetrahydrofolate dehydrogenase (NADP), EC 1.5.1.5
   5,10-Methylenetetrahydrofolate + NADP+ <-> 5,10-Methenyltetrahydrofolate + NADPH  (cytosol)
   Genes: WP_035767871.1

9. Methylenetetrahydrofolate dehydrogenase  NAD, EC 1.5.1.15
   5,10-Methylenetetrahydrofolate + NAD+ -> 5,10-Methenyltetrahydrofolate + NADH  (cytosol)

10. 5 10 methylenetetrahydrofolatereductase  NADPH, EC 1.5.1.20
   2 H+ + 5,10-Methylenetetrahydrofolate + NADPH -> 5-Methyltetrahydrofolate + NADP+  (cytosol)
   Genes: WP_058142074.1